One subsystem of AGORA 1.03 Bifidobacterium animalis lactis Bi-07, a genome-scale metabolic model of Bifidobacterium animalis lactis Bi-07: 7 reactions and 6 genes.

- D-Erythrose 4-phosphate + H2O + NAD+ <=> 4-Phospho-D-erythronate + 2 H+ + NADH in the cytosol. Erythrose 4-phosphate dehydrogenase (EC 1.2.1.72), encoded by 742729.5.peg.1167.
- Glyceraldehyde 3-phosphate + L-glutamine + D-ribulose 5-phosphate(2-) => L-glutamate(1-) + 3 H2O + H+ + phosphate + Pyridoxal 5-phosphate in the cytosol. Pyridoxine biosynthesis glutamine amidotransferase, encoded by 742729.5.peg.1405 or 742729.5.peg.1406.
- L-glutamate(1-) + 2-Oxo-3-hydroxy-4-phosphobutanoate <=> 2-Oxoglutarate + O-Phospho-4-hydroxy-L-threonine in the cytosol. O-Phospho-4-hydroxy-L-threonine:2-oxoglutarate aminotransferase (EC 2.6.1.52), encoded by 742729.5.peg.463.
- H2O + O-Phospho-4-hydroxy-L-threonine => 4-Hydroxy-L-threonine + phosphate in the cytosol. 4-Hydroxy-L-threonine synthase (EC 4.2.3, 4.2.3.1), encoded by 742729.5.peg.752.
- ATP + Pyridoxamine => ADP + H+ + Pyridoxamine 5-phosphate in the cytosol. Pyridoxamine Kinase (EC 2.7.1.35), encoded by 742729.5.peg.1070.
- ATP + Pyridoxal => ADP + H+ + Pyridoxal 5-phosphate in the cytosol. Pyridoxal Kinase (EC 2.7.1.35), encoded by 742729.5.peg.1070.
- ATP + Pyridoxine => ADP + H+ + Pyridoxine 5-phosphate in the cytosol. Pyridoxine Kinase (EC 2.7.1.35), encoded by 742729.5.peg.1070.

Genes: 742729.5.peg.752, 742729.5.peg.1167, 742729.5.peg.463, 742729.5.peg.1405, 742729.5.peg.1406, 742729.5.peg.1070

Subsystem: Vitamin B6 metabolism